One subsystem of Path2Models BMID000000141573, a genome-scale metabolic model of Burkholderia mallei (strain ATCC 23344): 12 reactions and 20 genes.
The model assigns no subsystems; reactions are grouped by the KEGG pathway of their KEGG reaction, so a group may be only a fragment of its pathway. Arrows are two-way because the pipeline did not curate directions.

1. N-Carbamoyl-beta-alanine amidohydrolase, EC 3.5.1.6
   2 H(+) + H2O + N-carbamoyl-beta-alaninate ⇌ CO(2) + beta-alanine zwitterion + NH4(+)  (intracellular)
   Genes: BMAA1099

2. L-Alanine:3-oxopropanoate aminotransferase, EC 2.6.1.18
   3-oxopropanoate + L-alanine zwitterion ⇌ beta-alanine zwitterion + pyruvate  (intracellular)
   Genes: BMA2175 or BMAA1380 or BMAA1480

3. beta-alanine:2-oxoglutarate aminotransferase, EC 2.6.1.19, 2.6.1.55
   3-oxopropanoate + L-glutamate ⇌ beta-alanine zwitterion + 2-oxoglutarate  (intracellular)
   Genes: BMAA1480 or BMA2175 or BMAA1380

4. (R)-Pantoate:beta-alanine ligase (AMP-forming), EC 6.3.2.1
   H(+) + diphosphate(3-) + AMP + (R)-pantothenate ⇌ beta-alanine zwitterion + ATP + (R)-pantoate  (intracellular)
   Genes: BMA0701

5. L-aspartate 1-carboxy-lyase (beta-alanine-forming), EC 4.1.1.11, 4.1.1.15
   H(+) + L-aspartate(1-) ⇌ CO(2) + beta-alanine zwitterion  (intracellular)
   Genes: BMA0700

6. 3-aminopropanal:NAD+ oxidoreductase, EC 1.2.1.-, 1.2.1.19, 1.2.1.3, 1.2.1.5, 1.2.1.8
   H2O + 3-ammoniopropanal + NAD(+) ⇌ 2 H(+) + NADH(2-) + beta-alanine zwitterion  (intracellular)
   Genes: BMA0735 or BMA1306 or BMA2986 or BMAA0779 or BMAA1451

7. 4-aminobutanal:NAD+ 1-oxidoreductase, EC 1.2.1.-, 1.2.1.19, 1.2.1.3
   H2O + 4-ammoniobutanal + NAD(+) ⇌ 2 H(+) + NADH(2-) + 4-aminobutanoate  (intracellular)
   Genes: BMA0735 or BMA1306 or BMA2986 or BMAA0779 or BMAA1451

8. 3-Oxopropanoate:NAD+ oxidoreductase (decarboxylating, CoA-acetylating), EC 1.2.1.-, 1.2.1.18, 1.2.1.27
   CoA + 3-oxopropanoate + NAD(+) ⇌ NADH(2-) + CO(2) + acetyl-CoA(4-)  (intracellular)
   Genes: BMA2931 or BMAA1379

9. 3-Oxopropanoate:NADP+ oxidoreductase (decarboxylating, CoA-acetylating), EC 1.2.1.-, 1.2.1.18
   CO(2) + acetyl-CoA(4-) + NADPH ⇌ CoA + 3-oxopropanoate + NADP(+)  (intracellular)
   Genes: BMA2931 or BMAA1379

10. S-adenosylmethioninamine:spermidine 3-aminopropyltransferase, EC 2.5.1.16, 2.5.1.22
   H(+) + 5'-S-methyl-5'-thioadenosine + spermine(4+) ⇌ spermidine(3+) + S-adenosylmethioninaminium  (intracellular)
   Genes: BMA2470

11. Propanoyl-CoA:(acceptor) 2,3-oxidoreductase, EC 1.3.8.7, 1.3.99.3
   H(+) + propionyl-CoA(4-) + FAD ⇌ H(+) + FADH2 + acryloyl-CoA(4-)  (intracellular)
   Genes: BMA0042 or BMA1755 or BMA1806 or BMA3156

12. 3-Hydroxypropionyl-CoA hydro-lyase, EC 4.2.1.116, 4.2.1.17
   H2O + acryloyl-CoA(4-) ⇌ 3-hydroxypropanoyl-CoA(4-)  (intracellular)
   Genes: BMA0076 or BMAA0544

Subsystem: beta-Alanine metabolism